Pathway: Degradation of aromatic compounds - Paracoccus versutus
KEGG pathway pver01220
Organism: Paracoccus versutus (Prokaryotes > Bacteria > Alphaproteobacteria > Paracoccus)
Genes are placed on KEGG's reference pathway by orthology. The organism may not use every step.
Class: Pathway map

Reactions
* Catechol => 2-Hydroxymuconate semialdehyde. Catechol + Oxygen <=> 2-Hydroxymuconate semialdehyde (R00816, EC 1.13.11.2). Catalysed by catechol 2,3-dioxygenase: E3U25_17980.
* 4-Methylcatechol => 2-Hydroxy-5-methyl-cis,cis-muconic semialdehyde. 4-Methylcatechol + Oxygen <=> 2-Hydroxy-5-methyl-cis,cis-muconic semialdehyde (R05295, EC 1.13.11.2). Catalysed by catechol 2,3-dioxygenase: E3U25_17980.
* trans-Cinnamate => cis-3-(3-Carboxyethenyl)-3,5-cyclohexadiene-1,2-diol. trans-Cinnamate + Oxygen + NADH + H+ <=> cis-3-(3-Carboxyethenyl)-3,5-cyclohexadiene-1,2-diol + NAD+ (R06783, EC 1.14.12.19). Catalysed by 3-phenylpropionate/trans-cinnamate dioxygenase ferredoxin reductase component: E3U25_00695, E3U25_17565.
* 2-Carboxy-2,5-dihydro-5-oxofuran-2-acetate => 2-Oxo-2,3-dihydrofuran-5-acetate. 2-Carboxy-2,5-dihydro-5-oxofuran-2-acetate <=> 2-Oxo-2,3-dihydrofuran-5-acetate + CO2 (R03470, EC 4.1.1.44). Catalysed by 4-carboxymuconolactone decarboxylase: E3U25_03225, E3U25_11105, E3U25_22860.
* 2,3-Dihydroxytoluene => 2-Hydroxy-6-keto-2,4-heptadienoate. 2,3-Dihydroxytoluene + Oxygen <=> 2-Hydroxy-6-keto-2,4-heptadienoate (R04089, EC 1.13.11.2). Catalysed by catechol 2,3-dioxygenase: E3U25_17980.
* Phenol => 4-Hydroxybenzoate. 4-Hydroxybenzoate <=> Phenol + CO2 (R01238, EC 4.1.1.61). Catalysed by flavin prenyltransferase: E3U25_07660.
* Cyclohexanol => Cyclohexanone. Cyclohexanone + NADH + H+ <=> Cyclohexanol + NAD+ (R02229, EC 1.1.1.163). Catalysed by cyclopentanol dehydrogenase: E3U25_08870.
* epsilon-Caprolactone => 6-Hydroxyhexanoic acid. epsilon-Caprolactone + H2O <=> 6-Hydroxyhexanoic acid (R03751, EC 3.1.1.17). Catalysed by gluconolactonase: E3U25_00575.
* 4-Hydroxyphenylacetate => 3,4-Dihydroxyphenylacetate. 4-Hydroxyphenylacetate + Oxygen + NADH + H+ <=> 3,4-Dihydroxyphenylacetate + NAD+ + H2O (R02698, EC 1.14.14.9). Catalysed by 4-hydroxyphenylacetate 3-monooxygenase: E3U25_03005.
* 3-Vinylcatechol => 2-Hydroxy-6-oxoocta-2,4,7-trienoate. 3-Vinylcatechol + Oxygen <=> 2-Hydroxy-6-oxoocta-2,4,7-trienoate (R05404, EC 1.13.11.2). Catalysed by catechol 2,3-dioxygenase: E3U25_17980.
* Phenylpropanoate => cis-3-(Carboxy-ethyl)-3,5-cyclo-hexadiene-1,2-diol. Phenylpropanoate + Oxygen + NADH + H+ <=> cis-3-(Carboxy-ethyl)-3,5-cyclo-hexadiene-1,2-diol + NAD+ (R06782, EC 1.14.12.19). Catalysed by 3-phenylpropionate/trans-cinnamate dioxygenase ferredoxin reductase component: E3U25_00695, E3U25_17565.
* 1-Hydroxymethylnaphthalene => 1-Naphthaldehyde. 1-Hydroxymethylnaphthalene + NAD+ <=> 1-Naphthaldehyde + NADH + H+ (R06917, EC 1.1.1.1). Catalysed by S-(hydroxymethyl)glutathione dehydrogenase / alcohol dehydrogenase: E3U25_19930; alcohol dehydrogenase, propanol-preferring: E3U25_07565, adhP (E3U25_17805).
* (2-Naphthyl)methanol => 2-Naphthaldehyde. (2-Naphthyl)methanol + NAD+ <=> 2-Naphthaldehyde + NADH + H+ (R06927, EC 1.1.1.1). Catalysed by S-(hydroxymethyl)glutathione dehydrogenase / alcohol dehydrogenase: E3U25_19930; alcohol dehydrogenase, propanol-preferring: E3U25_07565, adhP.
